fatty acid salvage in an organism or community that the file does not name
Subsystem of C_beijerinckii_791 (DriesClose/Validation-PaRMMoSaHN), a genome-scale metabolic model of an organism or community that the file does not name. It holds 81 reactions and 9 genes.

- CoA + 3-Oxoadipyl-CoA -> Acetyl-CoA + Succinyl-CoA in the cytosol. Succinyl-CoA:acetyl-CoA C-acyltransferase (EC 2.3.1.9, 2.3.1.16), encoded by HFBJIN_02335 or HFBJIN_18645.
- Acetyl-CoA + Propionyl-CoA <-> CoA + 2-Methylacetoacetyl-CoA in the cytosol. acetyl-CoA:propanoyl-CoA 2-C-acetyltransferase (EC 2.3.1.9, 2.3.1.16), encoded by HFBJIN_02335 or HFBJIN_18645.
- Acetyl-CoA + Butyryl-CoA <-> CoA + 3-Oxohexanoyl-CoA in the cytosol. butanoyl-CoA:acetyl-CoA C-butanoyltransferase (EC 2.3.1.9, 2.3.1.16), encoded by HFBJIN_02335 or HFBJIN_18645.
- NAD + (S)-Hydroxyhexanoyl-CoA <-> H+ + NADH + 3-Oxohexanoyl-CoA in the cytosol. (S)-Hydroxyhexanoyl-CoA:NAD+ oxidoreductase (EC 1.1.1.35), encoded by HFBJIN_01740 or HFBJIN_05825 or HFBJIN_19555.
- Acetyl-CoA + Octanoyl-CoA <-> CoA + 3-Oxodecanoyl-CoA in the cytosol. Octanoyl-CoA:acetyl-CoA C-acyltransferase (EC 2.3.1.9, 2.3.1.16), encoded by HFBJIN_02335 or HFBJIN_18645.
- NAD + (S)-Hydroxydecanoyl-CoA <-> H+ + NADH + 3-Oxodecanoyl-CoA in the cytosol. (S)-Hydroxydecanoyl-CoA:NAD+ oxidoreductase (EC 1.1.1.35), encoded by HFBJIN_01740 or HFBJIN_05825 or HFBJIN_19555.
- Acetyl-CoA + Myristoyl-CoA <-> CoA + 3-Oxopalmitoyl-CoA in the cytosol. myristoyl-CoA:acetylCoA C-myristoyltransferase (EC 2.3.1.9, 2.3.1.16), encoded by HFBJIN_02335 or HFBJIN_18645.
- NAD + (S)-3-Hydroxyhexadecanoyl-CoA <-> H+ + NADH + 3-Oxopalmitoyl-CoA in the cytosol. (S)-3-Hydroxyhexadecanoyl-CoA:NAD+ oxidoreductase (EC 1.1.1.35), encoded by HFBJIN_01740 or HFBJIN_05825 or HFBJIN_19555.
- Acetyl-CoA + Decanoyl-CoA <-> CoA + 3-Oxododecanoyl-CoA in the cytosol. Decanoyl-CoA:acetyl-CoA C-acyltransferase (EC 2.3.1.9, 2.3.1.16), encoded by HFBJIN_02335 or HFBJIN_18645.
- NAD + (S)-3-Hydroxydodecanoyl-CoA <-> H+ + NADH + 3-Oxododecanoyl-CoA in the cytosol. (S)-3-Hydroxydodecanoyl-CoA:NAD+ oxidoreductase (EC 1.1.1.35), encoded by HFBJIN_01740 or HFBJIN_05825 or HFBJIN_19555.
- Acetyl-CoA + Hexanoyl-CoA <-> CoA + 3-Oxooctanoyl-CoA in the cytosol. Hexanoyl-CoA:acetyl-CoA C-acyltransferase (EC 2.3.1.9, 2.3.1.16), encoded by HFBJIN_02335 or HFBJIN_18645.
- NAD + (S)-Hydroxyoctanoyl-CoA <-> H+ + NADH + 3-Oxooctanoyl-CoA in the cytosol. (S)-Hydroxyoctanoyl-CoA:NAD+ oxidoreductase (EC 1.1.1.35), encoded by HFBJIN_01740 or HFBJIN_05825 or HFBJIN_19555.
- CoA + Benzoyl acetyl-CoA <-> H+ + Acetyl-CoA + Benzoyl-CoA in the cytosol. rxn03796 (EC 2.3.1.9, 2.3.1.16), encoded by HFBJIN_02335 or HFBJIN_18645.
- Acetyl-CoA + Acyl-CoA <-> CoA + 3-Oxoacyl-CoA in the cytosol. Acyl-CoA:acetyl-CoA C-acyltransferase (EC 2.3.1.9, 2.3.1.16), encoded by HFBJIN_02335 or HFBJIN_18645.
- NAD + (S)-3-Hydroxyacyl-CoA <-> H+ + NADH + 3-Oxoacyl-CoA in the cytosol. (3S)-3-Hydroxyacyl-CoA:NAD+ oxidoreductase (EC 1.1.1.35), encoded by HFBJIN_01740 or HFBJIN_05825 or HFBJIN_19555.
- Acetyl-CoA + Lauroyl-CoA <-> CoA + 3-Oxotetradecanoyl-CoA in the cytosol. Lauroyl-CoA:acetyl-CoA C-acyltransferase (EC 2.3.1.9, 2.3.1.16), encoded by HFBJIN_02335 or HFBJIN_18645.
- H+ + NADH + 3-Oxotetradecanoyl-CoA -> NAD + (S)-3-Hydroxytetradecanoyl-CoA in the cytosol. (S)-3-Hydroxytetradecanoyl-CoA:NAD+ oxidoreductase (EC 1.1.1.35), encoded by HFBJIN_01740 or HFBJIN_05825 or HFBJIN_19555.
- (S)-3-Hydroxytetradecanoyl-CoA <-> H2O + (2E)-Tetradecenoyl-CoA in the cytosol. (S)-3-Hydroxytetradecanoyl-CoA hydro-lyase (EC 4.2.1.74), encoded by HFBJIN_01720 or HFBJIN_10555 or HFBJIN_23100.
- Acetyl-CoA + OPC6-CoA <-> CoA + 3-Oxo-OPC8-CoA in the cytosol. rxn07681 (EC 2.3.1.9, 2.3.1.16), encoded by HFBJIN_02335 or HFBJIN_18645.
- NAD + 3-Hydroxy-OPC8-CoA <-> H+ + NADH + 3-Oxo-OPC8-CoA in the cytosol. rxn07680 (EC 1.1.1.35), encoded by HFBJIN_01740 or HFBJIN_05825 or HFBJIN_19555.
- Acetyl-CoA + OPC4-CoA <-> CoA + 3-Oxo-OPC6-CoA in the cytosol. rxn07685 (EC 2.3.1.9, 2.3.1.16), encoded by HFBJIN_02335 or HFBJIN_18645.
- NAD + 3-Hydroxy-OPC6-CoA <-> H+ + NADH + 3-Oxo-OPC6-CoA in the cytosol. rxn07684 (EC 1.1.1.35), encoded by HFBJIN_01740 or HFBJIN_05825 or HFBJIN_19555.
- Acetyl-CoA + (+)-7-Isojasmonic acid CoA <-> CoA + 3-Oxo-OPC4-CoA in the cytosol. rxn07689 (EC 2.3.1.9, 2.3.1.16), encoded by HFBJIN_02335 or HFBJIN_18645.
- NAD + 3-Hydroxy-OPC4-CoA <-> H+ + NADH + 3-Oxo-OPC4-CoA in the cytosol. rxn07688 (EC 1.1.1.35), encoded by HFBJIN_01740 or HFBJIN_05825 or HFBJIN_19555.
- Acetyl-CoA + (4Z,7Z,10Z,13Z,16Z,19Z)-Docosahexaenoyl-CoA <-> CoA + (6Z,9Z,12Z,15Z,18Z,21Z)-3-Oxotetracosahexa-6,9,12,15,18,21-enoyl-CoA in the cytosol. rxn07727 (EC 2.3.1.9, 2.3.1.16), encoded by HFBJIN_02335 or HFBJIN_18645.
- Acetyl-CoA + (4Z,7Z,10Z,13Z,16Z)-Docosapentaenoyl-CoA <-> CoA + (6Z,9Z,12Z,15Z,18Z)-3-Oxotetracosapenta-6,9,12,15,18-enoyl-CoA in the cytosol. rxn07743 (EC 2.3.1.9, 2.3.1.16), encoded by HFBJIN_02335 or HFBJIN_18645.
- CoA + 7-Methyl-3-oxo-6-octenoyl-CoA <-> Acetyl-CoA + 5-Methylhex-4-enoyl-CoA in the cytosol. 7-methyl-3-oxo-6-octenoyl-CoA:acetyl-CoA C-acyltransferase (EC 2.3.1.9, 2.3.1.16), encoded by HFBJIN_02335 or HFBJIN_18645.
- CoA + 5-Methyl-3-oxo-4-hexenoyl-CoA <-> H+ + Acetyl-CoA + Dimethylacryloyl-CoA in the cytosol. 3-methylcrotonyl-CoA:acetyl-CoA C-acyltransferase (EC 2.3.1.9, 2.3.1.16), encoded by HFBJIN_02335 or HFBJIN_18645.
- ATP + CoA + Butyrate -> PPi + H+ + AMP + Butyryl-CoA in the cytosol. Butanoate:CoA ligase (AMP-forming) (EC 6.2.1.3), encoded by HFBJIN_10905.
- ATP + CoA + Palmitate -> PPi + H+ + AMP + Palmitoyl-CoA in the cytosol. Palmitate:CoA ligase (AMP-forming) (EC 6.2.1.3), encoded by HFBJIN_10905.
- NAD + (S)-3-Hydroxybutyryl-CoA <-> H+ + NADH + Acetoacetyl-CoA in the cytosol. (S)-3-Hydroxybutanoyl-CoA:NAD+ oxidoreductase (EC 1.1.1.35), encoded by HFBJIN_01740 or HFBJIN_19555.
- (S)-3-Hydroxydodecanoyl-CoA <-> H2O + (2E)-Dodecenoyl-CoA in the cytosol. (S)-3-Hydroxydodecanoyl-CoA hydro-lyase (EC 4.2.1.74), encoded by HFBJIN_01720 or HFBJIN_10555 or HFBJIN_23100.
- (S)-3-Hydroxyhexadecanoyl-CoA <-> H2O + (2E)-Hexadecenoyl-CoA in the cytosol. (S)-3-Hydroxyhexadecanoyl-CoA hydro-lyase (EC 4.2.1.74), encoded by HFBJIN_01720 or HFBJIN_10555 or HFBJIN_23100.
- (S)-Hydroxydecanoyl-CoA <-> H2O + (2E)-Decenoyl-CoA in the cytosol. (S)-Hydroxydecanoyl-CoA hydro-lyase (EC 4.2.1.74), encoded by HFBJIN_01720 or HFBJIN_10555 or HFBJIN_23100.
- (S)-Hydroxyoctanoyl-CoA <-> H2O + (2E)-Octenoyl-CoA in the cytosol. (S)-Hydroxyoctanoyl-CoA hydro-lyase (EC 4.2.1.74), encoded by HFBJIN_01720 or HFBJIN_10555 or HFBJIN_23100.
- (S)-Hydroxyhexanoyl-CoA <-> H2O + (2E)-Hexenoyl-CoA in the cytosol. (S)-Hydroxyhexanoyl-CoA hydro-lyase (EC 4.2.1.74), encoded by HFBJIN_01720 or HFBJIN_10555 or HFBJIN_23100.
- NAD + 3alpha,7alpha,24-Trihydroxy-5beta-cholestanoyl-CoA <-> H+ + NADH + 3alpha,7alpha-Dihydroxy-5beta-24-oxocholestanoyl-CoA in the cytosol. 3alpha,7alpha,24-trihydroxy-5beta-cholestanoyl-CoA:NAD+ oxidoreductase (EC 1.1.1.35), encoded by HFBJIN_01740 or HFBJIN_19555.
- CoA + 3alpha,7alpha-Dihydroxy-5beta-24-oxocholestanoyl-CoA -> Propionyl-CoA + Chenodeoxyglycocholoyl-CoA in the cytosol. acetyl-CoA C-acyltransferase, putative / 3-ketoacyl-CoA thiolase, putative (EC 2.3.1.9, 2.3.1.16), encoded by HFBJIN_02335 or HFBJIN_18645.
- NAD + 3alpha,7alpha,12alpha,24-Tetrahydroxy-5beta-cholestanoyl-CoA <-> H+ + NADH + 3alpha,7alpha,12alpha-Trihydroxy-5beta-24-oxocholestanoyl-CoA in the cytosol. 3alpha,7alpha,12alpha,24-tetrahydroxy-5beta-cholestanoyl-CoA:NAD+ oxidoreductase (EC 1.1.1.35), encoded by HFBJIN_01740 or HFBJIN_19555.
- NAD + (24R,25R)-3alpha,7alpha,12alpha,24-Tetrahydroxy-5beta-cholestan-26- oyl-CoA <-> H+ + NADH + 3alpha,7alpha,12alpha-Trihydroxy-5beta-24-oxocholestanoyl-CoA in the cytosol. 3alpha,7alpha,12alpha,24-tetrahydroxy-5beta-cholestanoyl-CoA:NAD+ oxidoreductase (EC 1.1.1.35), encoded by HFBJIN_01740 or HFBJIN_19555.
- NAD + (Hydroxymethylphenyl)succinyl-CoA <-> H+ + NADH + Benzoylsuccinyl-CoA in the cytosol. (3S)-3-Hydroxyacyl-CoA:NAD+ oxidoreductase (EC 1.1.1.35), encoded by HFBJIN_01740 or HFBJIN_19555.
- H+ + NADH + 3-Oxoadipyl-CoA -> NAD + (3S)-3-Hydroxyadipyl-CoA in the cytosol. (S)-3-hydroxyacyl-CoA:NAD+ oxidoreductase (EC 1.1.1.35), encoded by HFBJIN_01740 or HFBJIN_19555.
- ATP + CoA + fa1 -> PPi + AMP + fa1coa in the cytosol. FACOAL140(ISO) (EC 6.2.1.3), encoded by HFBJIN_10905.
- ATP + CoA + fa4 -> PPi + AMP + fa4coa in the cytosol. FACOAL150(anteiso) (EC 6.2.1.3), encoded by HFBJIN_10905.
- ATP + CoA + fa3 -> PPi + AMP + fa3coa in the cytosol. FACOAL150(ISO) (EC 6.2.1.3), encoded by HFBJIN_10905.
- ATP + CoA + fa6 -> PPi + AMP + fa6coa in the cytosol. FACOAL160(ISO) (EC 6.2.1.3), encoded by HFBJIN_10905.
- ATP + CoA + fa12 -> PPi + AMP + fa12coa in the cytosol. FACOAL170(anteiso) (EC 6.2.1.3), encoded by HFBJIN_10905.
- ATP + CoA + fa11 -> PPi + AMP + fa11coa in the cytosol. FACOAL170(ISO) (EC 6.2.1.3), encoded by HFBJIN_10905.
- ATP + CoA + Myristic acid -> PPi + H+ + AMP + Myristoyl-CoA in the cytosol. acyl-coenzyme A ligase (EC 6.2.1.3), encoded by HFBJIN_10905.
- (S)-3-Hydroxyacyl-CoA <-> H2O + trans-2-Enoyl-CoA in the cytosol. (3S)-3-Hydroxyacyl-CoA hydro-lyase (EC 4.2.1.74), encoded by HFBJIN_01720 or HFBJIN_10555 or HFBJIN_23100.
- 3-Hydroxy-OPC8-CoA <-> H2O + trans-2-Enoyl-OPC8-CoA in the cytosol. rxn07679 (EC 4.2.1.74), encoded by HFBJIN_01720 or HFBJIN_10555 or HFBJIN_23100.
- 3-Hydroxy-OPC6-CoA <-> H2O + trans-2-Enoyl-OPC6-CoA in the cytosol. rxn07683 (EC 4.2.1.74), encoded by HFBJIN_01720 or HFBJIN_10555 or HFBJIN_23100.
- 3-Hydroxy-OPC4-CoA <-> H2O + trans-2-Enoyl-OPC4-CoA in the cytosol. rxn07687 (EC 4.2.1.74), encoded by HFBJIN_01720 or HFBJIN_10555 or HFBJIN_23100.
- NAD + 3-Hydroxy-5-methylhex-4-enoyl-CoA <-> H+ + NADH + 5-Methyl-3-oxo-4-hexenoyl-CoA in the cytosol. 3-hydroxy-5-methylhex-4-enoyl-CoA:NAD+ oxidoreductase (EC 1.1.1.35), encoded by HFBJIN_01740 or HFBJIN_19555.
- ATP [cytosol] + CoA [cytosol] + H+ [extracellular space] + Decanoate [extracellular space] -> PPi [cytosol] + 2 H+ [cytosol] + AMP [cytosol] + Decanoyl-CoA [cytosol]. fatty-acid-CoA ligase (decanoate transport via vectoral Co-A coupling) (EC 6.2.1.3), encoded by HFBJIN_10905.
- ATP [cytosol] + CoA [cytosol] + H+ [extracellular space] + ddca [extracellular space] -> PPi [cytosol] + 2 H+ [cytosol] + AMP [cytosol] + Lauroyl-CoA [cytosol]. fatty-acid-CoA ligase (dodecanoate transport via vectoral Co-A coupling) (EC 6.2.1.3), encoded by HFBJIN_10905.
- ATP [cytosol] + CoA [cytosol] + H+ [extracellular space] + Myristic acid [extracellular space] -> PPi [cytosol] + 2 H+ [cytosol] + AMP [cytosol] + Myristoyl-CoA [cytosol]. fatty-acid-CoA ligase (tetradecanoate transport via vectoral Co-A coupling) (EC 6.2.1.3), encoded by HFBJIN_10905.
- ATP [cytosol] + CoA [cytosol] + H+ [extracellular space] + tetradecenoate [extracellular space] -> PPi [cytosol] + H+ [cytosol] + AMP [cytosol] + Tetradecenoyl-CoA [cytosol]. fatty-acid-CoA ligase (tetradecenoate transport via vectoral Co-A coupling) (EC 6.2.1.3), encoded by HFBJIN_10905.
- ATP [cytosol] + CoA [cytosol] + H+ [extracellular space] + Palmitate [extracellular space] -> PPi [cytosol] + 2 H+ [cytosol] + AMP [cytosol] + Palmitoyl-CoA [cytosol]. fatty-acid-CoA ligase (hexadecanoate transport via vectoral Co-A coupling) (EC 6.2.1.3), encoded by HFBJIN_10905.
- ATP [cytosol] + CoA [cytosol] + H+ [extracellular space] + hexadecenoate [extracellular space] -> PPi [cytosol] + H+ [cytosol] + AMP [cytosol] + Hexadecenoyl-CoA [cytosol]. fatty-acid-CoA ligase (hexadecenoate transport via vectoral Co-A coupling) (EC 6.2.1.3), encoded by HFBJIN_10905.
- ATP [cytosol] + CoA [cytosol] + H+ [extracellular space] + ocdca [extracellular space] -> PPi [cytosol] + 2 H+ [cytosol] + AMP [cytosol] + strcoa [cytosol]. fatty-acid-CoA ligase (octadecanoate transport via vectoral Co-A coupling) (EC 6.2.1.3), encoded by HFBJIN_10905.
- ATP [cytosol] + CoA [cytosol] + H+ [extracellular space] + octadecenoate [extracellular space] -> PPi [cytosol] + H+ [cytosol] + AMP [cytosol] + Octadecenoyl-CoA [cytosol]. fatty-acid-CoA ligase (octadecenoate transport via vectoral Co-A coupling) (EC 6.2.1.3), encoded by HFBJIN_10905.
- ATP [cytosol] + CoA [cytosol] + H+ [extracellular space] + Hexanoate [extracellular space] -> PPi [cytosol] + 2 H+ [cytosol] + AMP [cytosol] + Hexanoyl-CoA [cytosol]. fatty-acid-CoA ligase (hexanoate transport via vectoral Co-A coupling) (EC 6.2.1.3), encoded by HFBJIN_10905.
- ATP [cytosol] + CoA [cytosol] + H+ [extracellular space] + octanoate [extracellular space] -> PPi [cytosol] + 2 H+ [cytosol] + AMP [cytosol] + Octanoyl-CoA [cytosol]. fatty-acid-CoA ligase (octanoate transport via vectoral Co-A coupling) (EC 6.2.1.3), encoded by HFBJIN_10905.
- NAD + (S)-3-Hydroxyoctadecanoyl-CoA -> H+ + NADH + 3-Oxostearoyl-CoA in the cytosol. 3-hydroxyacyl-CoA dehydrogenase (3-oxooctadecanoyl-CoA) (EC 1.1.1.35), encoded by HFBJIN_01740 or HFBJIN_19555.
- CoA + 3-Oxostearoyl-CoA -> H+ + Acetyl-CoA + Palmitoyl-CoA in the cytosol. 3-ketoacyl-CoA thiolase (EC 2.3.1.9, 2.3.1.16), encoded by HFBJIN_02335 or HFBJIN_18645.
- ATP + CoA + octanoate -> PPi + H+ + AMP + Octanoyl-CoA in the cytosol. octanoyl-CoA ligase (EC 6.2.1.3), encoded by HFBJIN_10905.
- ATP + CoA + octadecynoate -> PPi + AMP + Octadecynoyl-CoA in the cytosol. fatty-acid--CoA ligase (octadecynoate) (EC 6.2.1.3), encoded by HFBJIN_10905.
- ATP + CoA + ocdca -> PPi + H+ + AMP + strcoa in the cytosol. acyl-coenzyme A ligase (EC 6.2.1.3), encoded by HFBJIN_10905.
- ATP + CoA + ddca -> PPi + H+ + AMP + Lauroyl-CoA in the cytosol. acyl-coenzyme A ligase (EC 6.2.1.3), encoded by HFBJIN_10905.
- ATP + CoA + Decanoate -> PPi + H+ + AMP + Decanoyl-CoA in the cytosol. fatty-acid--CoA ligase (decanoate), peroxisomal (EC 6.2.1.3), encoded by HFBJIN_10905.
- ATP + CoA + Fatty acid (Iso-C16:1) <-> PPi + H+ + AMP + Iso-C16:1 CoA in the cytosol. fatty-acid--CoA ligase (Iso-C16:1) (EC 6.2.1.3), encoded by HFBJIN_10905.
- ATP + CoA + Fatty acid (Anteiso-C17:1) <-> PPi + H+ + AMP + Anteiso-C17:1 CoA in the cytosol. fatty-acid--CoA ligase (anteiso-C17:1) (EC 6.2.1.3), encoded by HFBJIN_10905.
- ATP + CoA + Fatty acid (Iso-C17:1) <-> PPi + H+ + AMP + Iso-C17:1 CoA in the cytosol. fatty-acid--CoA ligase (Iso-C17:1) (EC 6.2.1.3), encoded by HFBJIN_10905.
- ATP + CoA + fa1 -> PPi + AMP + Iso-C14:0 CoA in the cytosol. fatty-acid--CoA ligase (Iso-C14:0) (EC 6.2.1.3), encoded by HFBJIN_10905.
- ATP + CoA + fa4 -> PPi + AMP + Anteiso-C15:0 CoA in the cytosol. fatty-acid--CoA ligase (anteiso-C15:0) (EC 6.2.1.3), encoded by HFBJIN_10905.
- ATP + CoA + fa3 -> PPi + AMP + Iso-C15:0 CoA in the cytosol. fatty-acid--CoA ligase (Iso-C15:0) (EC 6.2.1.3), encoded by HFBJIN_10905.
- ATP + CoA + fa6 -> PPi + AMP + Iso-C16:0 CoA in the cytosol. fatty-acid--CoA ligase (Iso-C16:0) (EC 6.2.1.3), encoded by HFBJIN_10905.
- ATP + CoA + fa11 -> PPi + AMP + Iso-C17:0 CoA in the cytosol. fatty-acid--CoA ligase (Iso-C17:0) (EC 6.2.1.3), encoded by HFBJIN_10905.
- ATP + CoA + Oleate -> PPi + H+ + AMP + cis-octadec-9-enoyl-coa in the cytosol. acyl coa transferase (c18:1(c9)) (EC 6.2.1.3), encoded by HFBJIN_10905.
- NAD + (2R)-3-hydroxy-2-methylpropanoate <-> H+ + NADH + (2S)-2-methyl-3-oxopropanoate in the cytosol. 3-Hydroxy-2-methylpropanoate:NAD+ oxidoreductase (EC 1.1.1.35), encoded by HFBJIN_01740 or HFBJIN_19555.

Genes: HFBJIN_02335, HFBJIN_18645, HFBJIN_10905, HFBJIN_01740, HFBJIN_19555, HFBJIN_01720, HFBJIN_10555, HFBJIN_23100, HFBJIN_05825